One subsystem of AGORA 1.03 Oxalobacter formigenes HOxBLS, a genome-scale metabolic model of Oxalobacter formigenes HOxBLS: 5 reactions and 5 genes.

1. N-acetylglutamate synthase, EC 2.3.1.1
   Acetyl-CoA + L-glutamate(1-) → N-acetyl-L-glutamate(2-) + CoA + H+  (cytosol)
   Genes: 556268.6.peg.16 or 556268.6.peg.2024

2. N-acetyl-g-glutamyl-phosphate reductase, EC 1.2.1.38
   2-acetamido-5-oxopentanoate + NADP+ + phosphate ⇌ N-acetyl-L-gamma-glutamyl phosphate(3-) + H+ + NADPH  (cytosol)
   Genes: 556268.6.peg.2606

3. L-Glutamate 5-Semialdehyde Dehydratase (Spontaneous)
   L-Glutamate 5-semialdehyde → 1-Pyrroline-5-carboxylate + H2O + H+  (cytosol)

4. ornithine carbamoyltransferase, EC 2.1.3.3
   Carbamoyl phosphate + Ornithine ⇌ L-citrulline + H+ + phosphate  (cytosol)
   Genes: 556268.6.peg.2051

5. Ornithine Decarboxylase, EC 4.1.1.17
   H+ + Ornithine → CO2 + Putrescine  (cytosol)
   Genes: 556268.6.peg.1487

Subsystem: Urea cycle